# Phenylalanine metabolism - Bacillus cereus Q1
KEGG pathway bcq00360
Organism: Bacillus cereus Q1 (Prokaryotes > Bacteria > Bacilli > Bacillus)
The steps and any description are KEGG's general ones. This genome's genes are matched to them by orthology.
Class: Metabolism > Amino acid metabolism

Reactions:
- (3S)-3-Hydroxyadipyl-CoA => 3-Oxoadipyl-CoA. (3S)-3-Hydroxyadipyl-CoA + NAD+ <=> 3-Oxoadipyl-CoA + NADH + H+ (R06941, EC 1.1.1.157). Catalysed by 3-hydroxybutyryl-CoA dehydrogenase: hbd (BCQ_5184).
- Phenylpyruvate <=> L-Phenylalanine. L-Phenylalanine + 2-Oxoglutarate <=> Phenylpyruvate + L-Glutamate (R00694, EC 2.6.1.1, 2.6.1.9). Catalysed by aspartate aminotransferase: aspB (BCQ_1614); histidinol-phosphate aminotransferase: hisC-1 (BCQ_1587), hisC (BCQ_2785).
- Phenylpyruvate => 2-Hydroxyphenylacetate. Phenylpyruvate + Oxygen <=> 2-Hydroxyphenylacetate + CO2 (R01372, EC 1.13.11.27). Catalysed by 4-hydroxyphenylpyruvate dioxygenase: hppD (BCQ_0256).
- D-Phenylalanine <=> Phenylpyruvate. D-Phenylalanine + 2-Oxoglutarate <=> Phenylpyruvate + D-Glutamate (R01582, EC 2.6.1.21). Catalysed by D-alanine transaminase: dat (BCQ_2192), dat (BCQ_5062).
- L-Phenylalanine => Phenylpyruvate. L-Phenylalanine + H2O + Oxygen <=> Phenylpyruvate + Ammonia + Hydrogen peroxide (R00689, EC 1.4.3.2). Catalysed by L-amino-acid oxidase: BCQ_1915, BCQ_2015.
- 2-Phenylacetamide => Phenylacetic acid. 2-Phenylacetamide + H2O <=> Phenylacetic acid + Ammonia (R02540, EC 3.5.1.4). Catalysed by amidase: gatA (BCQ_1912), gatA (BCQ_2054), BCQ_2472.
- L-Phenylalanine => L-Tyrosine. Tetrahydrobiopterin + L-Phenylalanine + Oxygen <=> Dihydrobiopterin + L-Tyrosine + H2O (R01795, EC 1.14.16.1). Catalysed by phenylalanine-4-hydroxylase: pah (BCQ_4142).

Compounds on the reference map, across all species:
Pyruvate; Acetyl-CoA; Succinate; L-Phenylalanine; L-Tyrosine; Acetaldehyde; Succinyl-CoA; Fumarate; Phenylpyruvate; trans-Cinnamate; Benzoyl-CoA; Phenylacetyl-CoA; 2-Hydroxy-2,4-pentadienoate; Phenylacetaldehyde; 4-Hydroxyphenylacetate; 3-(2-Hydroxyphenyl)propanoate; trans-2-Hydroxycinnamate; alpha-Oxo-benzeneacetic acid; 3-Oxoadipyl-CoA; D-Phenylalanine; 2-Phenylacetamide; 2-Hydroxy-3-phenylpropenoate; N-Acetyl-L-phenylalanine; 4-Hydroxy-2-oxopentanoate; 3-(2,3-Dihydroxyphenyl)propanoate; Phenylacetylglutamine; 2-Hydroxy-6-oxonona-2,4-diene-1,9-dioate; Phenethylamine; 3-Hydroxyphenylacetate; Phenylacetylglycine; Phenyllactate; Phenylpropanoate; 2-Hydroxyphenylacetate; Phenylethyl alcohol; 2,6-Dihydroxyphenylacetate; Phenylacetic acid; 3-(3-Hydroxyphenyl)propanoic acid; cis-3-(Carboxy-ethyl)-3,5-cyclo-hexadiene-1,2-diol; trans-3-Hydroxycinnamate; cis-3-(3-Carboxyethenyl)-3,5-cyclohexadiene-1,2-diol; trans-2,3-Dihydroxycinnamate; 2-Hydroxy-6-ketononatrienedioate; 5-Carboxy-2-pentenoyl-CoA; (3S)-3-Hydroxyadipyl-CoA; Phenylglyoxylyl-CoA; 3-Oxo-5,6-dehydrosuberyl-CoA; 3-Oxo-5,6-dehydrosuberyl-CoA semialdehyde; 2-Oxepin-2(3H)-ylideneacetyl-CoA; 2-(1,2-Epoxy-1,2-dihydrophenyl)acetyl-CoA; Polyporic acid

Related pathways:
- Glycolysis / Gluconeogenesis; Citrate cycle (TCA cycle); Tyrosine metabolism; Benzoate degradation; Phenylalanine, tyrosine and tryptophan biosynthesis; Styrene degradation
